# C5-Branched dibasic acid metabolism - Mycobacterium tuberculosis variant bovis BCG Tokyo 172
KEGG pathway mbt00660
Organism: Mycobacterium tuberculosis variant bovis BCG Tokyo 172 (Prokaryotes > Bacteria > Actinomycetota > Mycobacterium)
The steps and any description are KEGG's general ones. This genome's genes are matched to them by orthology.
Class: Metabolism > Carbohydrate metabolism

## Isoleucine biosynthesis, pyruvate => 2-oxobutanoate (module M00535, partly present)
Step 1: Pyruvate => (R)-2-Methylmalate. Reaction R07399. No gene is listed for this step.
Step 2: (R)-2-Methylmalate <=> 2-Methylmaleate. (R)-2-Methylmalate <=> 2-Methylmaleate + H2O (R03896, EC 4.2.1.35). Catalysed by 3-isopropylmalate/(R)-2-methylmalate dehydratase large subunit: leuC (JTY_3004); 3-isopropylmalate/(R)-2-methylmalate dehydratase small subunit: leuD (JTY_3003).
Step 3: 2-Methylmaleate <=> D-erythro-3-Methylmalate. 2-Methylmaleate + H2O <=> D-erythro-3-Methylmalate (R03898, EC 4.2.1.35). Catalysed by 3-isopropylmalate/(R)-2-methylmalate dehydratase large subunit: leuC; 3-isopropylmalate/(R)-2-methylmalate dehydratase small subunit: leuD.
Step 4: D-erythro-3-Methylmalate <=> 2-Oxobutanoate. 2-Oxobutanoate + CO2 + NADH + H+ <=> D-erythro-3-Methylmalate + NAD+ (R00994, EC 1.1.1.85). Catalysed by 3-isopropylmalate dehydrogenase: leuB (JTY_3011).

## Further reactions
* Pyruvate => (S)-2-Acetolactate. (S)-2-Acetolactate + CO2 <=> 2 Pyruvate (R00226, EC 2.2.1.6). Catalysed by acetolactate synthase I/II/III large subunit: ilvB1 (JTY_3020), ilvB2 (JTY_3535), ilvX (JTY_3573); acetolactate synthase I/III small subunit: ilvN (JTY_3019).
* Itaconate <=> Itaconyl-CoA. ATP + Itaconate + CoA <=> ADP + Orthophosphate + Itaconyl-CoA (R02404, EC 6.2.1.5). Catalysed by succinyl-CoA synthetase alpha subunit: sucD (JTY_0976); succinyl-CoA synthetase beta subunit: sucC (JTY_0975).
